One subsystem of SRR9206252.asm1 (Gibbons-Lab/2021_microbiome_course_data), a genome-scale metabolic model of an organism or community that the file does not name: 4 reactions and 2 genes.
The model file names no subsystems; reactions are grouped by the subsystem or pathway that their identifiers have in BiGG, VMH, KEGG or MetaCyc, so a group may be only a fragment of its pathway.

1. 4 amino 5 hydroxymethyl 2 methylpyrimidine synthetase
   5-amino-1-(5-phospho-D-ribosyl)imidazole + 2 H+ => 4-Amino-5-hydroxymethyl-2-methylpyrimidine + Glycolaldehyde + Phosphate  (cytosol)
   Genes: k141_48_56

2. Thiazole synthesis from xylulose
   L-Cysteine + 1-deoxy-D-xylulose + Oxidized ferredoxin + L-Tyrosine => 4-Hydroxy-benzyl alcohol + 4-Methyl-5-(2-hydroxyethyl)-thiazole + CO2 + Reduced ferredoxin + H2O + 2 H+ + Ammonium + Pyruvate  (cytosol)
   Genes: k141_48_57

3. Thiamine diphosphokinase, EC 2.7.6.2
   ATP + Thiamin => AMP + H+ + Thiamine diphosphate  (cytosol)

4. Thiaminase, EC 3.5.99.2
   H2O + Thiamin => 4-Amino-5-hydroxymethyl-2-methylpyrimidine + 4-Methyl-5-(2-hydroxyethyl)-thiazole + H+  (cytosol)

Genes: k141_48_56, k141_48_57

Subsystem: Thiamine metabolism